Pathway: Sulfur relay system - Riemerella anatipestifer CH3
KEGG pathway rat04122
Organism: Riemerella anatipestifer CH3 (Prokaryotes > Bacteria > Bacteroidota > Riemerella)
The steps and any description are KEGG's general ones. This genome's genes are matched to them by orthology.
Class: Genetic Information Processing > Folding, sorting and degradation

Interactions and regulation (reference wiring, genes placed by orthology):
  Key: -> activation, -| inhibition, => induced expression, =| repressed expression, --- binding, -+- dissociation, ..> indirect effect, -/- lost interaction, ... state change.
  M949_1962 [iscS] -> M949_1056 [TST]
  M949_1962 [iscS] -> M949_1150 [moeB]/M949_2008 [moeZR]

Genes:
  M949_1962: Cysteine desulfurase [K04487; EC 2.8.1.7]
  M949_1056: 3-mercaptopyruvate sulfurtransferase [K01011; EC 2.8.1.1, 2.8.1.2]
  M949_1051: tRNA (5-methylaminomethyl-2-thiouridylate)-methyltransferase [K00566; EC 2.8.1.13]
  M949_1150: uba/thif-type nad/fad binding protein [K21029; EC 2.7.7.80]
  M949_2008: UBA/THIF-type NAD/FAD binding protein [K21147; EC 2.7.7.80, 2.7.7.-, 2.8.1.11, 2.8.1.-]
  M949_2016: thiamine biosynthesis protein ThiS [K03154]
